2-acylglycerol O-acyltransferase 2 (gene MOGAT2, UniProt Q3SYC2, HMDBP03089, locus 11q13.5); also called Acyl-CoA:monoacylglycerol acyltransferase 2, Diacylglycerol O-acyltransferase candidate 5, Diacylglycerol acyltransferase 2-like protein 5, MGAT2, Monoacylglycerol O-acyltransferase 2, hDC5, hMGAT2 (part 19 of 49)

Organism: Homo sapiens

Associated metabolites:
TG(20:1(11Z)/20:4(8Z,11Z,14Z,17Z)/O-18:0); TG(20:1(11Z)/20:5(5Z,8Z,11Z,14Z,17Z)/20:1(11Z)); TG(20:1(11Z)/20:5(5Z,8Z,11Z,14Z,17Z)/20:3(5Z,8Z,11Z)); TG(20:1(11Z)/20:5(5Z,8Z,11Z,14Z,17Z)/22:1(13Z)); TG(20:1(11Z)/20:5(5Z,8Z,11Z,14Z,17Z)/24:1(15Z)); TG(20:1(11Z)/20:5(5Z,8Z,11Z,14Z,17Z)/18:2(9Z,12Z)); TG(20:1(11Z)/20:5(5Z,8Z,11Z,14Z,17Z)/18:3(6Z,9Z,12Z)); TG(20:1(11Z)/20:5(5Z,8Z,11Z,14Z,17Z)/20:2n6); TG(20:1(11Z)/20:5(5Z,8Z,11Z,14Z,17Z)/20:3n6); TG(20:1(11Z)/20:5(5Z,8Z,11Z,14Z,17Z)/20:4(5Z,8Z,11Z,14Z)); TG(20:1(11Z)/20:5(5Z,8Z,11Z,14Z,17Z)/22:2(13Z,16Z)); TG(20:1(11Z)/20:5(5Z,8Z,11Z,14Z,17Z)/22:4(7Z,10Z,13Z,16Z)); TG(20:1(11Z)/20:5(5Z,8Z,11Z,14Z,17Z)/22:5(4Z,7Z,10Z,13Z,16Z)); TG(20:1(11Z)/20:5(5Z,8Z,11Z,14Z,17Z)/18:3(9Z,12Z,15Z)); TG(20:1(11Z)/20:5(5Z,8Z,11Z,14Z,17Z)/18:4(6Z,9Z,12Z,15Z)); TG(20:1(11Z)/20:5(5Z,8Z,11Z,14Z,17Z)/20:4(8Z,11Z,14Z,17Z)); TG(20:1(11Z)/20:5(5Z,8Z,11Z,14Z,17Z)/20:5(5Z,8Z,11Z,14Z,17Z)); TG(20:1(11Z)/20:5(5Z,8Z,11Z,14Z,17Z)/22:5(7Z,10Z,13Z,16Z,19Z)); TG(20:1(11Z)/20:5(5Z,8Z,11Z,14Z,17Z)/22:6(4Z,7Z,10Z,13Z,16Z,19Z)); TG(20:1(11Z)/20:5(5Z,8Z,11Z,14Z,17Z)/O-18:0); TG(20:1(11Z)/22:5(7Z,10Z,13Z,16Z,19Z)/20:1(11Z)); TG(20:1(11Z)/22:5(7Z,10Z,13Z,16Z,19Z)/20:3(5Z,8Z,11Z)); TG(20:1(11Z)/22:5(7Z,10Z,13Z,16Z,19Z)/22:1(13Z)); TG(20:1(11Z)/22:5(7Z,10Z,13Z,16Z,19Z)/24:1(15Z)); TG(20:1(11Z)/22:5(7Z,10Z,13Z,16Z,19Z)/18:2(9Z,12Z)); TG(20:1(11Z)/22:5(7Z,10Z,13Z,16Z,19Z)/18:3(6Z,9Z,12Z)); TG(20:1(11Z)/22:5(7Z,10Z,13Z,16Z,19Z)/20:2n6); TG(20:1(11Z)/22:5(7Z,10Z,13Z,16Z,19Z)/20:3n6); TG(20:1(11Z)/22:5(7Z,10Z,13Z,16Z,19Z)/20:4(5Z,8Z,11Z,14Z)); TG(20:1(11Z)/22:5(7Z,10Z,13Z,16Z,19Z)/22:2(13Z,16Z)); TG(20:1(11Z)/22:5(7Z,10Z,13Z,16Z,19Z)/22:4(7Z,10Z,13Z,16Z)); TG(20:1(11Z)/22:5(7Z,10Z,13Z,16Z,19Z)/22:5(4Z,7Z,10Z,13Z,16Z)); TG(20:1(11Z)/22:5(7Z,10Z,13Z,16Z,19Z)/18:3(9Z,12Z,15Z)); TG(20:1(11Z)/22:5(7Z,10Z,13Z,16Z,19Z)/18:4(6Z,9Z,12Z,15Z)); TG(20:1(11Z)/22:5(7Z,10Z,13Z,16Z,19Z)/20:4(8Z,11Z,14Z,17Z)); TG(20:1(11Z)/22:5(7Z,10Z,13Z,16Z,19Z)/20:5(5Z,8Z,11Z,14Z,17Z)); TG(20:1(11Z)/22:5(7Z,10Z,13Z,16Z,19Z)/22:5(7Z,10Z,13Z,16Z,19Z)); TG(20:1(11Z)/22:5(7Z,10Z,13Z,16Z,19Z)/22:6(4Z,7Z,10Z,13Z,16Z,19Z)); TG(20:1(11Z)/22:5(7Z,10Z,13Z,16Z,19Z)/O-18:0); TG(20:1(11Z)/22:6(4Z,7Z,10Z,13Z,16Z,19Z)/20:1(11Z)); TG(20:1(11Z)/22:6(4Z,7Z,10Z,13Z,16Z,19Z)/20:3(5Z,8Z,11Z)); TG(20:1(11Z)/22:6(4Z,7Z,10Z,13Z,16Z,19Z)/22:1(13Z)); TG(20:1(11Z)/22:6(4Z,7Z,10Z,13Z,16Z,19Z)/24:1(15Z)); TG(20:1(11Z)/22:6(4Z,7Z,10Z,13Z,16Z,19Z)/18:2(9Z,12Z)); TG(20:1(11Z)/22:6(4Z,7Z,10Z,13Z,16Z,19Z)/18:3(6Z,9Z,12Z)); TG(20:1(11Z)/22:6(4Z,7Z,10Z,13Z,16Z,19Z)/20:2n6); TG(20:1(11Z)/22:6(4Z,7Z,10Z,13Z,16Z,19Z)/20:3n6); TG(20:1(11Z)/22:6(4Z,7Z,10Z,13Z,16Z,19Z)/20:4(5Z,8Z,11Z,14Z)); TG(20:1(11Z)/22:6(4Z,7Z,10Z,13Z,16Z,19Z)/22:2(13Z,16Z)); TG(20:1(11Z)/22:6(4Z,7Z,10Z,13Z,16Z,19Z)/22:4(7Z,10Z,13Z,16Z)); TG(20:1(11Z)/22:6(4Z,7Z,10Z,13Z,16Z,19Z)/22:5(4Z,7Z,10Z,13Z,16Z)); TG(20:1(11Z)/22:6(4Z,7Z,10Z,13Z,16Z,19Z)/18:3(9Z,12Z,15Z)); TG(20:1(11Z)/22:6(4Z,7Z,10Z,13Z,16Z,19Z)/18:4(6Z,9Z,12Z,15Z)); TG(20:1(11Z)/22:6(4Z,7Z,10Z,13Z,16Z,19Z)/20:4(8Z,11Z,14Z,17Z)); TG(20:1(11Z)/22:6(4Z,7Z,10Z,13Z,16Z,19Z)/20:5(5Z,8Z,11Z,14Z,17Z)); TG(20:1(11Z)/22:6(4Z,7Z,10Z,13Z,16Z,19Z)/22:5(7Z,10Z,13Z,16Z,19Z)); TG(20:1(11Z)/22:6(4Z,7Z,10Z,13Z,16Z,19Z)/22:6(4Z,7Z,10Z,13Z,16Z,19Z)); TG(20:1(11Z)/22:6(4Z,7Z,10Z,13Z,16Z,19Z)/O-18:0); TG(20:1(11Z)/O-18:0/20:1(11Z)); TG(20:1(11Z)/O-18:0/20:3(5Z,8Z,11Z)); TG(20:1(11Z)/O-18:0/22:1(13Z)); TG(20:1(11Z)/O-18:0/24:1(15Z)); TG(20:1(11Z)/O-18:0/18:2(9Z,12Z)); TG(20:1(11Z)/O-18:0/18:3(6Z,9Z,12Z)); TG(20:1(11Z)/O-18:0/20:2n6); TG(20:1(11Z)/O-18:0/20:3n6); TG(20:1(11Z)/O-18:0/20:4(5Z,8Z,11Z,14Z)); TG(20:1(11Z)/O-18:0/22:2(13Z,16Z)); TG(20:1(11Z)/O-18:0/22:4(7Z,10Z,13Z,16Z)); TG(20:1(11Z)/O-18:0/22:5(4Z,7Z,10Z,13Z,16Z)); TG(20:1(11Z)/O-18:0/18:3(9Z,12Z,15Z)); TG(20:1(11Z)/O-18:0/18:4(6Z,9Z,12Z,15Z)); TG(20:1(11Z)/O-18:0/20:4(8Z,11Z,14Z,17Z)); TG(20:1(11Z)/O-18:0/20:5(5Z,8Z,11Z,14Z,17Z)); TG(20:1(11Z)/O-18:0/22:5(7Z,10Z,13Z,16Z,19Z)); TG(20:1(11Z)/O-18:0/22:6(4Z,7Z,10Z,13Z,16Z,19Z)); TG(20:3(5Z,8Z,11Z)/14:0/20:3(5Z,8Z,11Z)); TG(20:3(5Z,8Z,11Z)/14:0/22:1(13Z)); TG(20:3(5Z,8Z,11Z)/14:0/24:1(15Z)); TG(20:3(5Z,8Z,11Z)/14:0/18:2(9Z,12Z)); TG(20:3(5Z,8Z,11Z)/14:0/18:3(6Z,9Z,12Z)); TG(20:3(5Z,8Z,11Z)/14:0/20:2n6); TG(20:3(5Z,8Z,11Z)/14:0/20:3n6); TG(20:3(5Z,8Z,11Z)/14:0/20:4(5Z,8Z,11Z,14Z)); TG(20:3(5Z,8Z,11Z)/14:0/22:2(13Z,16Z)); TG(20:3(5Z,8Z,11Z)/14:0/22:4(7Z,10Z,13Z,16Z)); TG(20:3(5Z,8Z,11Z)/14:0/22:5(4Z,7Z,10Z,13Z,16Z)); TG(20:3(5Z,8Z,11Z)/14:0/18:3(9Z,12Z,15Z)); TG(20:3(5Z,8Z,11Z)/14:0/18:4(6Z,9Z,12Z,15Z)); TG(20:3(5Z,8Z,11Z)/14:0/20:4(8Z,11Z,14Z,17Z)); TG(20:3(5Z,8Z,11Z)/14:0/20:5(5Z,8Z,11Z,14Z,17Z)); TG(20:3(5Z,8Z,11Z)/14:0/22:5(7Z,10Z,13Z,16Z,19Z)); TG(20:3(5Z,8Z,11Z)/14:0/22:6(4Z,7Z,10Z,13Z,16Z,19Z)); TG(20:3(5Z,8Z,11Z)/14:0/O-18:0); TG(20:3(5Z,8Z,11Z)/15:0/20:3(5Z,8Z,11Z)); TG(20:3(5Z,8Z,11Z)/15:0/22:1(13Z)); TG(20:3(5Z,8Z,11Z)/15:0/24:1(15Z)); TG(20:3(5Z,8Z,11Z)/15:0/18:2(9Z,12Z)); TG(20:3(5Z,8Z,11Z)/15:0/18:3(6Z,9Z,12Z)); TG(20:3(5Z,8Z,11Z)/15:0/20:2n6); TG(20:3(5Z,8Z,11Z)/15:0/20:3n6); TG(20:3(5Z,8Z,11Z)/15:0/20:4(5Z,8Z,11Z,14Z)); TG(20:3(5Z,8Z,11Z)/15:0/22:2(13Z,16Z)); TG(20:3(5Z,8Z,11Z)/15:0/22:4(7Z,10Z,13Z,16Z)); TG(20:3(5Z,8Z,11Z)/15:0/22:5(4Z,7Z,10Z,13Z,16Z)); TG(20:3(5Z,8Z,11Z)/15:0/18:3(9Z,12Z,15Z)); TG(20:3(5Z,8Z,11Z)/15:0/18:4(6Z,9Z,12Z,15Z)); TG(20:3(5Z,8Z,11Z)/15:0/20:4(8Z,11Z,14Z,17Z)); TG(20:3(5Z,8Z,11Z)/15:0/20:5(5Z,8Z,11Z,14Z,17Z)); TG(20:3(5Z,8Z,11Z)/15:0/22:5(7Z,10Z,13Z,16Z,19Z)); TG(20:3(5Z,8Z,11Z)/15:0/22:6(4Z,7Z,10Z,13Z,16Z,19Z)); TG(20:3(5Z,8Z,11Z)/15:0/O-18:0); TG(20:3(5Z,8Z,11Z)/16:0/20:3(5Z,8Z,11Z)); TG(20:3(5Z,8Z,11Z)/16:0/22:1(13Z)); TG(20:3(5Z,8Z,11Z)/16:0/24:1(15Z)); TG(20:3(5Z,8Z,11Z)/16:0/18:2(9Z,12Z)); TG(20:3(5Z,8Z,11Z)/16:0/18:3(6Z,9Z,12Z)); TG(20:3(5Z,8Z,11Z)/16:0/20:2n6); TG(20:3(5Z,8Z,11Z)/16:0/20:3n6); TG(20:3(5Z,8Z,11Z)/16:0/20:4(5Z,8Z,11Z,14Z)); TG(20:3(5Z,8Z,11Z)/16:0/22:2(13Z,16Z)); TG(20:3(5Z,8Z,11Z)/16:0/22:4(7Z,10Z,13Z,16Z)); TG(20:3(5Z,8Z,11Z)/16:0/22:5(4Z,7Z,10Z,13Z,16Z)); TG(20:3(5Z,8Z,11Z)/16:0/18:3(9Z,12Z,15Z)); TG(20:3(5Z,8Z,11Z)/16:0/18:4(6Z,9Z,12Z,15Z)); TG(20:3(5Z,8Z,11Z)/16:0/20:4(8Z,11Z,14Z,17Z)); TG(20:3(5Z,8Z,11Z)/16:0/20:5(5Z,8Z,11Z,14Z,17Z)); TG(20:3(5Z,8Z,11Z)/16:0/22:5(7Z,10Z,13Z,16Z,19Z)); TG(20:3(5Z,8Z,11Z)/16:0/22:6(4Z,7Z,10Z,13Z,16Z,19Z)); TG(20:3(5Z,8Z,11Z)/16:0/O-18:0); TG(20:3(5Z,8Z,11Z)/18:0/20:3(5Z,8Z,11Z)); TG(20:3(5Z,8Z,11Z)/18:0/22:1(13Z)); TG(20:3(5Z,8Z,11Z)/18:0/24:1(15Z)); TG(20:3(5Z,8Z,11Z)/18:0/18:2(9Z,12Z)); TG(20:3(5Z,8Z,11Z)/18:0/18:3(6Z,9Z,12Z)); TG(20:3(5Z,8Z,11Z)/18:0/20:2n6); TG(20:3(5Z,8Z,11Z)/18:0/20:3n6); TG(20:3(5Z,8Z,11Z)/18:0/20:4(5Z,8Z,11Z,14Z)); TG(20:3(5Z,8Z,11Z)/18:0/22:2(13Z,16Z)); TG(20:3(5Z,8Z,11Z)/18:0/22:4(7Z,10Z,13Z,16Z)); TG(20:3(5Z,8Z,11Z)/18:0/22:5(4Z,7Z,10Z,13Z,16Z)); TG(20:3(5Z,8Z,11Z)/18:0/18:3(9Z,12Z,15Z)); TG(20:3(5Z,8Z,11Z)/18:0/18:4(6Z,9Z,12Z,15Z)); TG(20:3(5Z,8Z,11Z)/18:0/20:4(8Z,11Z,14Z,17Z)); TG(20:3(5Z,8Z,11Z)/18:0/20:5(5Z,8Z,11Z,14Z,17Z)); TG(20:3(5Z,8Z,11Z)/18:0/22:5(7Z,10Z,13Z,16Z,19Z)); TG(20:3(5Z,8Z,11Z)/18:0/22:6(4Z,7Z,10Z,13Z,16Z,19Z)); TG(20:3(5Z,8Z,11Z)/18:0/O-18:0); TG(20:3(5Z,8Z,11Z)/20:0/20:3(5Z,8Z,11Z)); TG(20:3(5Z,8Z,11Z)/20:0/22:1(13Z)); TG(20:3(5Z,8Z,11Z)/20:0/24:1(15Z)); TG(20:3(5Z,8Z,11Z)/20:0/18:2(9Z,12Z)); TG(20:3(5Z,8Z,11Z)/20:0/18:3(6Z,9Z,12Z)); TG(20:3(5Z,8Z,11Z)/20:0/20:2n6); TG(20:3(5Z,8Z,11Z)/20:0/20:3n6); TG(20:3(5Z,8Z,11Z)/20:0/20:4(5Z,8Z,11Z,14Z)); TG(20:3(5Z,8Z,11Z)/20:0/22:2(13Z,16Z)); TG(20:3(5Z,8Z,11Z)/20:0/22:4(7Z,10Z,13Z,16Z)); TG(20:3(5Z,8Z,11Z)/20:0/22:5(4Z,7Z,10Z,13Z,16Z)); TG(20:3(5Z,8Z,11Z)/20:0/18:3(9Z,12Z,15Z)); TG(20:3(5Z,8Z,11Z)/20:0/18:4(6Z,9Z,12Z,15Z)); TG(20:3(5Z,8Z,11Z)/20:0/20:4(8Z,11Z,14Z,17Z)); TG(20:3(5Z,8Z,11Z)/20:0/20:5(5Z,8Z,11Z,14Z,17Z)); TG(20:3(5Z,8Z,11Z)/20:0/22:5(7Z,10Z,13Z,16Z,19Z)); TG(20:3(5Z,8Z,11Z)/20:0/22:6(4Z,7Z,10Z,13Z,16Z,19Z)); TG(20:3(5Z,8Z,11Z)/20:0/O-18:0); TG(20:3(5Z,8Z,11Z)/22:0/20:3(5Z,8Z,11Z)); TG(20:3(5Z,8Z,11Z)/22:0/22:1(13Z)); TG(20:3(5Z,8Z,11Z)/22:0/24:1(15Z)); TG(20:3(5Z,8Z,11Z)/22:0/18:2(9Z,12Z)); TG(20:3(5Z,8Z,11Z)/22:0/18:3(6Z,9Z,12Z)); TG(20:3(5Z,8Z,11Z)/22:0/20:2n6); TG(20:3(5Z,8Z,11Z)/22:0/20:3n6); TG(20:3(5Z,8Z,11Z)/22:0/20:4(5Z,8Z,11Z,14Z)); TG(20:3(5Z,8Z,11Z)/22:0/22:2(13Z,16Z)); TG(20:3(5Z,8Z,11Z)/22:0/22:4(7Z,10Z,13Z,16Z)); TG(20:3(5Z,8Z,11Z)/22:0/22:5(4Z,7Z,10Z,13Z,16Z)); TG(20:3(5Z,8Z,11Z)/22:0/18:3(9Z,12Z,15Z)); TG(20:3(5Z,8Z,11Z)/22:0/18:4(6Z,9Z,12Z,15Z)); TG(20:3(5Z,8Z,11Z)/22:0/20:4(8Z,11Z,14Z,17Z)); TG(20:3(5Z,8Z,11Z)/22:0/20:5(5Z,8Z,11Z,14Z,17Z)); TG(20:3(5Z,8Z,11Z)/22:0/22:5(7Z,10Z,13Z,16Z,19Z)); TG(20:3(5Z,8Z,11Z)/22:0/22:6(4Z,7Z,10Z,13Z,16Z,19Z)); TG(20:3(5Z,8Z,11Z)/22:0/O-18:0); TG(20:3(5Z,8Z,11Z)/24:0/20:3(5Z,8Z,11Z)); TG(20:3(5Z,8Z,11Z)/24:0/22:1(13Z)); TG(20:3(5Z,8Z,11Z)/24:0/24:1(15Z)); TG(20:3(5Z,8Z,11Z)/24:0/18:2(9Z,12Z)); TG(20:3(5Z,8Z,11Z)/24:0/18:3(6Z,9Z,12Z)); TG(20:3(5Z,8Z,11Z)/24:0/20:2n6); TG(20:3(5Z,8Z,11Z)/24:0/20:3n6); TG(20:3(5Z,8Z,11Z)/24:0/20:4(5Z,8Z,11Z,14Z)); TG(20:3(5Z,8Z,11Z)/24:0/22:2(13Z,16Z)); TG(20:3(5Z,8Z,11Z)/24:0/22:4(7Z,10Z,13Z,16Z)); TG(20:3(5Z,8Z,11Z)/24:0/22:5(4Z,7Z,10Z,13Z,16Z)); TG(20:3(5Z,8Z,11Z)/24:0/18:3(9Z,12Z,15Z)); TG(20:3(5Z,8Z,11Z)/24:0/18:4(6Z,9Z,12Z,15Z)); TG(20:3(5Z,8Z,11Z)/24:0/20:4(8Z,11Z,14Z,17Z)); TG(20:3(5Z,8Z,11Z)/24:0/20:5(5Z,8Z,11Z,14Z,17Z)); TG(20:3(5Z,8Z,11Z)/24:0/22:5(7Z,10Z,13Z,16Z,19Z)); TG(20:3(5Z,8Z,11Z)/24:0/22:6(4Z,7Z,10Z,13Z,16Z,19Z)); TG(20:3(5Z,8Z,11Z)/24:0/O-18:0); TG(20:3(5Z,8Z,11Z)/14:1(9Z)/20:3(5Z,8Z,11Z)); TG(20:3(5Z,8Z,11Z)/14:1(9Z)/22:1(13Z)); TG(20:3(5Z,8Z,11Z)/14:1(9Z)/24:1(15Z)); TG(20:3(5Z,8Z,11Z)/14:1(9Z)/18:2(9Z,12Z)); TG(20:3(5Z,8Z,11Z)/14:1(9Z)/18:3(6Z,9Z,12Z)); TG(20:3(5Z,8Z,11Z)/14:1(9Z)/20:2n6); TG(20:3(5Z,8Z,11Z)/14:1(9Z)/20:3n6); TG(20:3(5Z,8Z,11Z)/14:1(9Z)/20:4(5Z,8Z,11Z,14Z)); TG(20:3(5Z,8Z,11Z)/14:1(9Z)/22:2(13Z,16Z)); TG(20:3(5Z,8Z,11Z)/14:1(9Z)/22:4(7Z,10Z,13Z,16Z)); TG(20:3(5Z,8Z,11Z)/14:1(9Z)/22:5(4Z,7Z,10Z,13Z,16Z)); TG(20:3(5Z,8Z,11Z)/14:1(9Z)/18:3(9Z,12Z,15Z)); TG(20:3(5Z,8Z,11Z)/14:1(9Z)/18:4(6Z,9Z,12Z,15Z)); TG(20:3(5Z,8Z,11Z)/14:1(9Z)/20:4(8Z,11Z,14Z,17Z)); TG(20:3(5Z,8Z,11Z)/14:1(9Z)/20:5(5Z,8Z,11Z,14Z,17Z)); TG(20:3(5Z,8Z,11Z)/14:1(9Z)/22:5(7Z,10Z,13Z,16Z,19Z)); TG(20:3(5Z,8Z,11Z)/14:1(9Z)/22:6(4Z,7Z,10Z,13Z,16Z,19Z)); TG(20:3(5Z,8Z,11Z)/14:1(9Z)/O-18:0); TG(20:3(5Z,8Z,11Z)/16:1(9Z)/20:3(5Z,8Z,11Z)); TG(20:3(5Z,8Z,11Z)/16:1(9Z)/22:1(13Z)); TG(20:3(5Z,8Z,11Z)/16:1(9Z)/24:1(15Z)); TG(20:3(5Z,8Z,11Z)/16:1(9Z)/18:2(9Z,12Z)); TG(20:3(5Z,8Z,11Z)/16:1(9Z)/18:3(6Z,9Z,12Z)); TG(20:3(5Z,8Z,11Z)/16:1(9Z)/20:2n6); TG(20:3(5Z,8Z,11Z)/16:1(9Z)/20:3n6); TG(20:3(5Z,8Z,11Z)/16:1(9Z)/20:4(5Z,8Z,11Z,14Z)); TG(20:3(5Z,8Z,11Z)/16:1(9Z)/22:2(13Z,16Z)); TG(20:3(5Z,8Z,11Z)/16:1(9Z)/22:4(7Z,10Z,13Z,16Z)); TG(20:3(5Z,8Z,11Z)/16:1(9Z)/22:5(4Z,7Z,10Z,13Z,16Z)); TG(20:3(5Z,8Z,11Z)/16:1(9Z)/18:3(9Z,12Z,15Z)); TG(20:3(5Z,8Z,11Z)/16:1(9Z)/18:4(6Z,9Z,12Z,15Z)); TG(20:3(5Z,8Z,11Z)/16:1(9Z)/20:4(8Z,11Z,14Z,17Z)); TG(20:3(5Z,8Z,11Z)/16:1(9Z)/20:5(5Z,8Z,11Z,14Z,17Z)); TG(20:3(5Z,8Z,11Z)/16:1(9Z)/22:5(7Z,10Z,13Z,16Z,19Z)); TG(20:3(5Z,8Z,11Z)/16:1(9Z)/22:6(4Z,7Z,10Z,13Z,16Z,19Z)); TG(20:3(5Z,8Z,11Z)/16:1(9Z)/O-18:0); TG(20:3(5Z,8Z,11Z)/18:1(11Z)/20:3(5Z,8Z,11Z)); TG(20:3(5Z,8Z,11Z)/18:1(11Z)/22:1(13Z)); TG(20:3(5Z,8Z,11Z)/18:1(11Z)/24:1(15Z)); TG(20:3(5Z,8Z,11Z)/18:1(11Z)/18:2(9Z,12Z)); TG(20:3(5Z,8Z,11Z)/18:1(11Z)/18:3(6Z,9Z,12Z)); TG(20:3(5Z,8Z,11Z)/18:1(11Z)/20:2n6); TG(20:3(5Z,8Z,11Z)/18:1(11Z)/20:3n6); TG(20:3(5Z,8Z,11Z)/18:1(11Z)/20:4(5Z,8Z,11Z,14Z)); TG(20:3(5Z,8Z,11Z)/18:1(11Z)/22:2(13Z,16Z)); TG(20:3(5Z,8Z,11Z)/18:1(11Z)/22:4(7Z,10Z,13Z,16Z)); TG(20:3(5Z,8Z,11Z)/18:1(11Z)/22:5(4Z,7Z,10Z,13Z,16Z)); TG(20:3(5Z,8Z,11Z)/18:1(11Z)/18:3(9Z,12Z,15Z)); TG(20:3(5Z,8Z,11Z)/18:1(11Z)/18:4(6Z,9Z,12Z,15Z)); TG(20:3(5Z,8Z,11Z)/18:1(11Z)/20:4(8Z,11Z,14Z,17Z)); TG(20:3(5Z,8Z,11Z)/18:1(11Z)/20:5(5Z,8Z,11Z,14Z,17Z)); TG(20:3(5Z,8Z,11Z)/18:1(11Z)/22:5(7Z,10Z,13Z,16Z,19Z)); TG(20:3(5Z,8Z,11Z)/18:1(11Z)/22:6(4Z,7Z,10Z,13Z,16Z,19Z)); TG(20:3(5Z,8Z,11Z)/18:1(11Z)/O-18:0); TG(20:3(5Z,8Z,11Z)/18:1(9Z)/20:3(5Z,8Z,11Z)); TG(20:3(5Z,8Z,11Z)/18:1(9Z)/22:1(13Z)); TG(20:3(5Z,8Z,11Z)/18:1(9Z)/24:1(15Z)); TG(20:3(5Z,8Z,11Z)/18:1(9Z)/18:2(9Z,12Z)); TG(20:3(5Z,8Z,11Z)/18:1(9Z)/18:3(6Z,9Z,12Z)); TG(20:3(5Z,8Z,11Z)/18:1(9Z)/20:2n6); TG(20:3(5Z,8Z,11Z)/18:1(9Z)/20:3n6); TG(20:3(5Z,8Z,11Z)/18:1(9Z)/20:4(5Z,8Z,11Z,14Z)); TG(20:3(5Z,8Z,11Z)/18:1(9Z)/22:2(13Z,16Z)); TG(20:3(5Z,8Z,11Z)/18:1(9Z)/22:4(7Z,10Z,13Z,16Z)); TG(20:3(5Z,8Z,11Z)/18:1(9Z)/22:5(4Z,7Z,10Z,13Z,16Z)); TG(20:3(5Z,8Z,11Z)/18:1(9Z)/18:3(9Z,12Z,15Z)); TG(20:3(5Z,8Z,11Z)/18:1(9Z)/18:4(6Z,9Z,12Z,15Z)); TG(20:3(5Z,8Z,11Z)/18:1(9Z)/20:4(8Z,11Z,14Z,17Z)); TG(20:3(5Z,8Z,11Z)/18:1(9Z)/20:5(5Z,8Z,11Z,14Z,17Z)); TG(20:3(5Z,8Z,11Z)/18:1(9Z)/22:5(7Z,10Z,13Z,16Z,19Z)); TG(20:3(5Z,8Z,11Z)/18:1(9Z)/22:6(4Z,7Z,10Z,13Z,16Z,19Z)); TG(20:3(5Z,8Z,11Z)/18:1(9Z)/O-18:0); TG(20:3(5Z,8Z,11Z)/20:1(11Z)/20:3(5Z,8Z,11Z)); TG(20:3(5Z,8Z,11Z)/20:1(11Z)/22:1(13Z)); TG(20:3(5Z,8Z,11Z)/20:1(11Z)/24:1(15Z)); TG(20:3(5Z,8Z,11Z)/20:1(11Z)/18:2(9Z,12Z)); TG(20:3(5Z,8Z,11Z)/20:1(11Z)/18:3(6Z,9Z,12Z)); TG(20:3(5Z,8Z,11Z)/20:1(11Z)/20:2n6); TG(20:3(5Z,8Z,11Z)/20:1(11Z)/20:3n6); TG(20:3(5Z,8Z,11Z)/20:1(11Z)/20:4(5Z,8Z,11Z,14Z)); TG(20:3(5Z,8Z,11Z)/20:1(11Z)/22:2(13Z,16Z)); TG(20:3(5Z,8Z,11Z)/20:1(11Z)/22:4(7Z,10Z,13Z,16Z)); TG(20:3(5Z,8Z,11Z)/20:1(11Z)/22:5(4Z,7Z,10Z,13Z,16Z)); TG(20:3(5Z,8Z,11Z)/20:1(11Z)/18:3(9Z,12Z,15Z)); TG(20:3(5Z,8Z,11Z)/20:1(11Z)/18:4(6Z,9Z,12Z,15Z)); TG(20:3(5Z,8Z,11Z)/20:1(11Z)/20:4(8Z,11Z,14Z,17Z)); TG(20:3(5Z,8Z,11Z)/20:1(11Z)/20:5(5Z,8Z,11Z,14Z,17Z)); TG(20:3(5Z,8Z,11Z)/20:1(11Z)/22:5(7Z,10Z,13Z,16Z,19Z)); TG(20:3(5Z,8Z,11Z)/20:1(11Z)/22:6(4Z,7Z,10Z,13Z,16Z,19Z)); TG(20:3(5Z,8Z,11Z)/20:1(11Z)/O-18:0); TG(20:3(5Z,8Z,11Z)/20:3(5Z,8Z,11Z)/20:3(5Z,8Z,11Z)); TG(20:3(5Z,8Z,11Z)/20:3(5Z,8Z,11Z)/22:1(13Z)); TG(20:3(5Z,8Z,11Z)/20:3(5Z,8Z,11Z)/24:1(15Z)); TG(20:3(5Z,8Z,11Z)/20:3(5Z,8Z,11Z)/18:2(9Z,12Z)); TG(20:3(5Z,8Z,11Z)/20:3(5Z,8Z,11Z)/18:3(6Z,9Z,12Z)); TG(20:3(5Z,8Z,11Z)/20:3(5Z,8Z,11Z)/20:2n6); TG(20:3(5Z,8Z,11Z)/20:3(5Z,8Z,11Z)/20:3n6); TG(20:3(5Z,8Z,11Z)/20:3(5Z,8Z,11Z)/20:4(5Z,8Z,11Z,14Z)); TG(20:3(5Z,8Z,11Z)/20:3(5Z,8Z,11Z)/22:2(13Z,16Z)); TG(20:3(5Z,8Z,11Z)/20:3(5Z,8Z,11Z)/22:4(7Z,10Z,13Z,16Z)); TG(20:3(5Z,8Z,11Z)/20:3(5Z,8Z,11Z)/22:5(4Z,7Z,10Z,13Z,16Z)); TG(20:3(5Z,8Z,11Z)/20:3(5Z,8Z,11Z)/18:3(9Z,12Z,15Z)); TG(20:3(5Z,8Z,11Z)/20:3(5Z,8Z,11Z)/18:4(6Z,9Z,12Z,15Z)); TG(20:3(5Z,8Z,11Z)/20:3(5Z,8Z,11Z)/20:4(8Z,11Z,14Z,17Z)); TG(20:3(5Z,8Z,11Z)/20:3(5Z,8Z,11Z)/20:5(5Z,8Z,11Z,14Z,17Z)); TG(20:3(5Z,8Z,11Z)/20:3(5Z,8Z,11Z)/22:5(7Z,10Z,13Z,16Z,19Z)); TG(20:3(5Z,8Z,11Z)/20:3(5Z,8Z,11Z)/22:6(4Z,7Z,10Z,13Z,16Z,19Z)); TG(20:3(5Z,8Z,11Z)/20:3(5Z,8Z,11Z)/O-18:0); TG(20:3(5Z,8Z,11Z)/22:1(13Z)/20:3(5Z,8Z,11Z)); TG(20:3(5Z,8Z,11Z)/22:1(13Z)/22:1(13Z)); TG(20:3(5Z,8Z,11Z)/22:1(13Z)/24:1(15Z)); TG(20:3(5Z,8Z,11Z)/22:1(13Z)/18:2(9Z,12Z)); TG(20:3(5Z,8Z,11Z)/22:1(13Z)/18:3(6Z,9Z,12Z)); TG(20:3(5Z,8Z,11Z)/22:1(13Z)/20:2n6); TG(20:3(5Z,8Z,11Z)/22:1(13Z)/20:3n6); TG(20:3(5Z,8Z,11Z)/22:1(13Z)/20:4(5Z,8Z,11Z,14Z)); TG(20:3(5Z,8Z,11Z)/22:1(13Z)/22:2(13Z,16Z)); TG(20:3(5Z,8Z,11Z)/22:1(13Z)/22:4(7Z,10Z,13Z,16Z)); TG(20:3(5Z,8Z,11Z)/22:1(13Z)/22:5(4Z,7Z,10Z,13Z,16Z)); TG(20:3(5Z,8Z,11Z)/22:1(13Z)/18:3(9Z,12Z,15Z)); TG(20:3(5Z,8Z,11Z)/22:1(13Z)/18:4(6Z,9Z,12Z,15Z)); TG(20:3(5Z,8Z,11Z)/22:1(13Z)/20:4(8Z,11Z,14Z,17Z)); TG(20:3(5Z,8Z,11Z)/22:1(13Z)/20:5(5Z,8Z,11Z,14Z,17Z)); TG(20:3(5Z,8Z,11Z)/22:1(13Z)/22:5(7Z,10Z,13Z,16Z,19Z)); TG(20:3(5Z,8Z,11Z)/22:1(13Z)/22:6(4Z,7Z,10Z,13Z,16Z,19Z)); TG(20:3(5Z,8Z,11Z)/22:1(13Z)/O-18:0); TG(20:3(5Z,8Z,11Z)/24:1(15Z)/20:3(5Z,8Z,11Z)); TG(20:3(5Z,8Z,11Z)/24:1(15Z)/22:1(13Z)); TG(20:3(5Z,8Z,11Z)/24:1(15Z)/24:1(15Z)); TG(20:3(5Z,8Z,11Z)/24:1(15Z)/18:2(9Z,12Z)); TG(20:3(5Z,8Z,11Z)/24:1(15Z)/18:3(6Z,9Z,12Z)); TG(20:3(5Z,8Z,11Z)/24:1(15Z)/20:2n6); TG(20:3(5Z,8Z,11Z)/24:1(15Z)/20:3n6); TG(20:3(5Z,8Z,11Z)/24:1(15Z)/20:4(5Z,8Z,11Z,14Z)); TG(20:3(5Z,8Z,11Z)/24:1(15Z)/22:2(13Z,16Z)); TG(20:3(5Z,8Z,11Z)/24:1(15Z)/22:4(7Z,10Z,13Z,16Z)); TG(20:3(5Z,8Z,11Z)/24:1(15Z)/22:5(4Z,7Z,10Z,13Z,16Z)); TG(20:3(5Z,8Z,11Z)/24:1(15Z)/18:3(9Z,12Z,15Z)); TG(20:3(5Z,8Z,11Z)/24:1(15Z)/18:4(6Z,9Z,12Z,15Z)); TG(20:3(5Z,8Z,11Z)/24:1(15Z)/20:4(8Z,11Z,14Z,17Z)); TG(20:3(5Z,8Z,11Z)/24:1(15Z)/20:5(5Z,8Z,11Z,14Z,17Z)); TG(20:3(5Z,8Z,11Z)/24:1(15Z)/22:5(7Z,10Z,13Z,16Z,19Z)); TG(20:3(5Z,8Z,11Z)/24:1(15Z)/22:6(4Z,7Z,10Z,13Z,16Z,19Z)); TG(20:3(5Z,8Z,11Z)/24:1(15Z)/O-18:0); TG(20:3(5Z,8Z,11Z)/18:2(9Z,12Z)/20:3(5Z,8Z,11Z)); TG(20:3(5Z,8Z,11Z)/18:2(9Z,12Z)/22:1(13Z)); TG(20:3(5Z,8Z,11Z)/18:2(9Z,12Z)/24:1(15Z)); TG(20:3(5Z,8Z,11Z)/18:2(9Z,12Z)/18:2(9Z,12Z)); TG(20:3(5Z,8Z,11Z)/18:2(9Z,12Z)/18:3(6Z,9Z,12Z)); TG(20:3(5Z,8Z,11Z)/18:2(9Z,12Z)/20:2n6); TG(20:3(5Z,8Z,11Z)/18:2(9Z,12Z)/20:3n6); TG(20:3(5Z,8Z,11Z)/18:2(9Z,12Z)/20:4(5Z,8Z,11Z,14Z)); TG(20:3(5Z,8Z,11Z)/18:2(9Z,12Z)/22:2(13Z,16Z)); TG(20:3(5Z,8Z,11Z)/18:2(9Z,12Z)/22:4(7Z,10Z,13Z,16Z)); TG(20:3(5Z,8Z,11Z)/18:2(9Z,12Z)/22:5(4Z,7Z,10Z,13Z,16Z)); TG(20:3(5Z,8Z,11Z)/18:2(9Z,12Z)/18:3(9Z,12Z,15Z)); TG(20:3(5Z,8Z,11Z)/18:2(9Z,12Z)/18:4(6Z,9Z,12Z,15Z)); TG(20:3(5Z,8Z,11Z)/18:2(9Z,12Z)/20:4(8Z,11Z,14Z,17Z)); TG(20:3(5Z,8Z,11Z)/18:2(9Z,12Z)/20:5(5Z,8Z,11Z,14Z,17Z)); TG(20:3(5Z,8Z,11Z)/18:2(9Z,12Z)/22:5(7Z,10Z,13Z,16Z,19Z)); TG(20:3(5Z,8Z,11Z)/18:2(9Z,12Z)/22:6(4Z,7Z,10Z,13Z,16Z,19Z)); TG(20:3(5Z,8Z,11Z)/18:2(9Z,12Z)/O-18:0); TG(20:3(5Z,8Z,11Z)/18:3(6Z,9Z,12Z)/20:3(5Z,8Z,11Z)); TG(20:3(5Z,8Z,11Z)/18:3(6Z,9Z,12Z)/22:1(13Z)); TG(20:3(5Z,8Z,11Z)/18:3(6Z,9Z,12Z)/24:1(15Z)); TG(20:3(5Z,8Z,11Z)/18:3(6Z,9Z,12Z)/18:2(9Z,12Z)); TG(20:3(5Z,8Z,11Z)/18:3(6Z,9Z,12Z)/18:3(6Z,9Z,12Z)); TG(20:3(5Z,8Z,11Z)/18:3(6Z,9Z,12Z)/20:2n6); TG(20:3(5Z,8Z,11Z)/18:3(6Z,9Z,12Z)/20:3n6); TG(20:3(5Z,8Z,11Z)/18:3(6Z,9Z,12Z)/20:4(5Z,8Z,11Z,14Z)); TG(20:3(5Z,8Z,11Z)/18:3(6Z,9Z,12Z)/22:2(13Z,16Z)); TG(20:3(5Z,8Z,11Z)/18:3(6Z,9Z,12Z)/22:4(7Z,10Z,13Z,16Z)); TG(20:3(5Z,8Z,11Z)/18:3(6Z,9Z,12Z)/22:5(4Z,7Z,10Z,13Z,16Z)); TG(20:3(5Z,8Z,11Z)/18:3(6Z,9Z,12Z)/18:3(9Z,12Z,15Z)); TG(20:3(5Z,8Z,11Z)/18:3(6Z,9Z,12Z)/18:4(6Z,9Z,12Z,15Z)); TG(20:3(5Z,8Z,11Z)/18:3(6Z,9Z,12Z)/20:4(8Z,11Z,14Z,17Z)); TG(20:3(5Z,8Z,11Z)/18:3(6Z,9Z,12Z)/20:5(5Z,8Z,11Z,14Z,17Z)); TG(20:3(5Z,8Z,11Z)/18:3(6Z,9Z,12Z)/22:5(7Z,10Z,13Z,16Z,19Z)); TG(20:3(5Z,8Z,11Z)/18:3(6Z,9Z,12Z)/22:6(4Z,7Z,10Z,13Z,16Z,19Z)); TG(20:3(5Z,8Z,11Z)/18:3(6Z,9Z,12Z)/O-18:0); TG(20:3(5Z,8Z,11Z)/20:2n6/20:3(5Z,8Z,11Z)); TG(20:3(5Z,8Z,11Z)/20:2n6/22:1(13Z)); TG(20:3(5Z,8Z,11Z)/20:2n6/24:1(15Z)); TG(20:3(5Z,8Z,11Z)/20:2n6/18:2(9Z,12Z)); TG(20:3(5Z,8Z,11Z)/20:2n6/18:3(6Z,9Z,12Z)); TG(20:3(5Z,8Z,11Z)/20:2n6/20:2n6); TG(20:3(5Z,8Z,11Z)/20:2n6/20:3n6); TG(20:3(5Z,8Z,11Z)/20:2n6/20:4(5Z,8Z,11Z,14Z)); TG(20:3(5Z,8Z,11Z)/20:2n6/22:2(13Z,16Z)); TG(20:3(5Z,8Z,11Z)/20:2n6/22:4(7Z,10Z,13Z,16Z)); TG(20:3(5Z,8Z,11Z)/20:2n6/22:5(4Z,7Z,10Z,13Z,16Z)); TG(20:3(5Z,8Z,11Z)/20:2n6/18:3(9Z,12Z,15Z)); TG(20:3(5Z,8Z,11Z)/20:2n6/18:4(6Z,9Z,12Z,15Z)); TG(20:3(5Z,8Z,11Z)/20:2n6/20:4(8Z,11Z,14Z,17Z)); TG(20:3(5Z,8Z,11Z)/20:2n6/20:5(5Z,8Z,11Z,14Z,17Z)); TG(20:3(5Z,8Z,11Z)/20:2n6/22:5(7Z,10Z,13Z,16Z,19Z)); TG(20:3(5Z,8Z,11Z)/20:2n6/22:6(4Z,7Z,10Z,13Z,16Z,19Z)); TG(20:3(5Z,8Z,11Z)/20:2n6/O-18:0); TG(20:3(5Z,8Z,11Z)/20:3n6/20:3(5Z,8Z,11Z)); TG(20:3(5Z,8Z,11Z)/20:3n6/22:1(13Z)); TG(20:3(5Z,8Z,11Z)/20:3n6/24:1(15Z)); TG(20:3(5Z,8Z,11Z)/20:3n6/18:2(9Z,12Z)); TG(20:3(5Z,8Z,11Z)/20:3n6/18:3(6Z,9Z,12Z)); TG(20:3(5Z,8Z,11Z)/20:3n6/20:2n6); TG(20:3(5Z,8Z,11Z)/20:3n6/20:3n6); TG(20:3(5Z,8Z,11Z)/20:3n6/20:4(5Z,8Z,11Z,14Z)); TG(20:3(5Z,8Z,11Z)/20:3n6/22:2(13Z,16Z)); TG(20:3(5Z,8Z,11Z)/20:3n6/22:4(7Z,10Z,13Z,16Z)); TG(20:3(5Z,8Z,11Z)/20:3n6/22:5(4Z,7Z,10Z,13Z,16Z)); TG(20:3(5Z,8Z,11Z)/20:3n6/18:3(9Z,12Z,15Z)); TG(20:3(5Z,8Z,11Z)/20:3n6/18:4(6Z,9Z,12Z,15Z)); TG(20:3(5Z,8Z,11Z)/20:3n6/20:4(8Z,11Z,14Z,17Z)); TG(20:3(5Z,8Z,11Z)/20:3n6/20:5(5Z,8Z,11Z,14Z,17Z)); TG(20:3(5Z,8Z,11Z)/20:3n6/22:5(7Z,10Z,13Z,16Z,19Z)); TG(20:3(5Z,8Z,11Z)/20:3n6/22:6(4Z,7Z,10Z,13Z,16Z,19Z)); TG(20:3(5Z,8Z,11Z)/20:3n6/O-18:0); TG(20:3(5Z,8Z,11Z)/20:4(5Z,8Z,11Z,14Z)/20:3(5Z,8Z,11Z)); TG(20:3(5Z,8Z,11Z)/20:4(5Z,8Z,11Z,14Z)/22:1(13Z)); TG(20:3(5Z,8Z,11Z)/20:4(5Z,8Z,11Z,14Z)/24:1(15Z)); TG(20:3(5Z,8Z,11Z)/20:4(5Z,8Z,11Z,14Z)/18:2(9Z,12Z)); TG(20:3(5Z,8Z,11Z)/20:4(5Z,8Z,11Z,14Z)/18:3(6Z,9Z,12Z)); TG(20:3(5Z,8Z,11Z)/20:4(5Z,8Z,11Z,14Z)/20:2n6); TG(20:3(5Z,8Z,11Z)/20:4(5Z,8Z,11Z,14Z)/20:3n6); TG(20:3(5Z,8Z,11Z)/20:4(5Z,8Z,11Z,14Z)/20:4(5Z,8Z,11Z,14Z)); TG(20:3(5Z,8Z,11Z)/20:4(5Z,8Z,11Z,14Z)/22:2(13Z,16Z)); TG(20:3(5Z,8Z,11Z)/20:4(5Z,8Z,11Z,14Z)/22:4(7Z,10Z,13Z,16Z)); TG(20:3(5Z,8Z,11Z)/20:4(5Z,8Z,11Z,14Z)/22:5(4Z,7Z,10Z,13Z,16Z)); TG(20:3(5Z,8Z,11Z)/20:4(5Z,8Z,11Z,14Z)/18:3(9Z,12Z,15Z)); TG(20:3(5Z,8Z,11Z)/20:4(5Z,8Z,11Z,14Z)/18:4(6Z,9Z,12Z,15Z)); TG(20:3(5Z,8Z,11Z)/20:4(5Z,8Z,11Z,14Z)/20:4(8Z,11Z,14Z,17Z)); TG(20:3(5Z,8Z,11Z)/20:4(5Z,8Z,11Z,14Z)/20:5(5Z,8Z,11Z,14Z,17Z)); TG(20:3(5Z,8Z,11Z)/20:4(5Z,8Z,11Z,14Z)/22:5(7Z,10Z,13Z,16Z,19Z)); TG(20:3(5Z,8Z,11Z)/20:4(5Z,8Z,11Z,14Z)/22:6(4Z,7Z,10Z,13Z,16Z,19Z)); TG(20:3(5Z,8Z,11Z)/20:4(5Z,8Z,11Z,14Z)/O-18:0); TG(20:3(5Z,8Z,11Z)/22:2(13Z,16Z)/20:3(5Z,8Z,11Z)); TG(20:3(5Z,8Z,11Z)/22:2(13Z,16Z)/22:1(13Z)); TG(20:3(5Z,8Z,11Z)/22:2(13Z,16Z)/24:1(15Z)); TG(20:3(5Z,8Z,11Z)/22:2(13Z,16Z)/18:2(9Z,12Z)); TG(20:3(5Z,8Z,11Z)/22:2(13Z,16Z)/18:3(6Z,9Z,12Z)); TG(20:3(5Z,8Z,11Z)/22:2(13Z,16Z)/20:2n6); TG(20:3(5Z,8Z,11Z)/22:2(13Z,16Z)/20:3n6); TG(20:3(5Z,8Z,11Z)/22:2(13Z,16Z)/20:4(5Z,8Z,11Z,14Z)); TG(20:3(5Z,8Z,11Z)/22:2(13Z,16Z)/22:2(13Z,16Z)); TG(20:3(5Z,8Z,11Z)/22:2(13Z,16Z)/22:4(7Z,10Z,13Z,16Z)); TG(20:3(5Z,8Z,11Z)/22:2(13Z,16Z)/22:5(4Z,7Z,10Z,13Z,16Z)); TG(20:3(5Z,8Z,11Z)/22:2(13Z,16Z)/18:3(9Z,12Z,15Z)); TG(20:3(5Z,8Z,11Z)/22:2(13Z,16Z)/18:4(6Z,9Z,12Z,15Z)); TG(20:3(5Z,8Z,11Z)/22:2(13Z,16Z)/20:4(8Z,11Z,14Z,17Z)); TG(20:3(5Z,8Z,11Z)/22:2(13Z,16Z)/20:5(5Z,8Z,11Z,14Z,17Z)); TG(20:3(5Z,8Z,11Z)/22:2(13Z,16Z)/22:5(7Z,10Z,13Z,16Z,19Z)); TG(20:3(5Z,8Z,11Z)/22:2(13Z,16Z)/22:6(4Z,7Z,10Z,13Z,16Z,19Z)); TG(20:3(5Z,8Z,11Z)/22:2(13Z,16Z)/O-18:0); TG(20:3(5Z,8Z,11Z)/22:4(7Z,10Z,13Z,16Z)/20:3(5Z,8Z,11Z)); TG(20:3(5Z,8Z,11Z)/22:4(7Z,10Z,13Z,16Z)/22:1(13Z)); TG(20:3(5Z,8Z,11Z)/22:4(7Z,10Z,13Z,16Z)/24:1(15Z)); TG(20:3(5Z,8Z,11Z)/22:4(7Z,10Z,13Z,16Z)/18:2(9Z,12Z)); TG(20:3(5Z,8Z,11Z)/22:4(7Z,10Z,13Z,16Z)/18:3(6Z,9Z,12Z)); TG(20:3(5Z,8Z,11Z)/22:4(7Z,10Z,13Z,16Z)/20:2n6); TG(20:3(5Z,8Z,11Z)/22:4(7Z,10Z,13Z,16Z)/20:3n6); TG(20:3(5Z,8Z,11Z)/22:4(7Z,10Z,13Z,16Z)/20:4(5Z,8Z,11Z,14Z)); TG(20:3(5Z,8Z,11Z)/22:4(7Z,10Z,13Z,16Z)/22:2(13Z,16Z)); TG(20:3(5Z,8Z,11Z)/22:4(7Z,10Z,13Z,16Z)/22:4(7Z,10Z,13Z,16Z)); TG(20:3(5Z,8Z,11Z)/22:4(7Z,10Z,13Z,16Z)/22:5(4Z,7Z,10Z,13Z,16Z)); TG(20:3(5Z,8Z,11Z)/22:4(7Z,10Z,13Z,16Z)/18:3(9Z,12Z,15Z)); TG(20:3(5Z,8Z,11Z)/22:4(7Z,10Z,13Z,16Z)/18:4(6Z,9Z,12Z,15Z)); TG(20:3(5Z,8Z,11Z)/22:4(7Z,10Z,13Z,16Z)/20:4(8Z,11Z,14Z,17Z)); TG(20:3(5Z,8Z,11Z)/22:4(7Z,10Z,13Z,16Z)/20:5(5Z,8Z,11Z,14Z,17Z)); TG(20:3(5Z,8Z,11Z)/22:4(7Z,10Z,13Z,16Z)/22:5(7Z,10Z,13Z,16Z,19Z)); TG(20:3(5Z,8Z,11Z)/22:4(7Z,10Z,13Z,16Z)/22:6(4Z,7Z,10Z,13Z,16Z,19Z)); TG(20:3(5Z,8Z,11Z)/22:4(7Z,10Z,13Z,16Z)/O-18:0); TG(20:3(5Z,8Z,11Z)/22:5(4Z,7Z,10Z,13Z,16Z)/20:3(5Z,8Z,11Z)); TG(20:3(5Z,8Z,11Z)/22:5(4Z,7Z,10Z,13Z,16Z)/22:1(13Z)); TG(20:3(5Z,8Z,11Z)/22:5(4Z,7Z,10Z,13Z,16Z)/24:1(15Z)); TG(20:3(5Z,8Z,11Z)/22:5(4Z,7Z,10Z,13Z,16Z)/18:2(9Z,12Z)); TG(20:3(5Z,8Z,11Z)/22:5(4Z,7Z,10Z,13Z,16Z)/18:3(6Z,9Z,12Z)); TG(20:3(5Z,8Z,11Z)/22:5(4Z,7Z,10Z,13Z,16Z)/20:2n6); TG(20:3(5Z,8Z,11Z)/22:5(4Z,7Z,10Z,13Z,16Z)/20:3n6); TG(20:3(5Z,8Z,11Z)/22:5(4Z,7Z,10Z,13Z,16Z)/20:4(5Z,8Z,11Z,14Z))